One subsystem of S1SBMLmodel (Benjamin-Reyes-S/MitoCore-curation-workflow), a genome-scale metabolic model of Homo sapiens: 3 reactions and 13 genes.

reaction | equation | compartment | EC | gene rule | PMID
PCFLOPm phosphatidylcholine flippase | H2O [cytosol] + ATP [cytosol] + Phosphatidylcholine [cytosol] -> H [cytosol] + ADP [cytosol] + Orthophosphate [cytosol] + Phosphatidylcholine [mitochondrion] | several | 3.6.3.1 | (CDC50A and ATP8A1) or (ATP8A1 and CDC50B) or (CDC50A and ATP8B2) or (ATP8B2 and CDC50B) or (ATP8B1 and CDC50A) or (ATP8B1 and CDC50B) or (ATP8B4 and CDC50A) or (ATP8B4 and CDC50B) or (ATP9A and CDC50A) or (ATP9A and CDC50B) or (CDC50A and ATP9B) or (ATP9B and CDC50B) or (CDC50A and ATP10A) or (CDC50B and ATP10A) or (CDC50A and ATP10D) or (ATP10D and CDC50B) or (ATP11A and CDC50A) or (ATP11A and CDC50B) or (ATP11B and CDC50A) or (ATP11B and CDC50B) or (ATP11C and CDC50A) or (ATP11C and CDC50B) or ATP10A | -
PSFLIPm phosphatidylserine flippase | H2O [cytosol] + ATP [cytosol] + Phosphatidylserine [cytosol] -> H [cytosol] + ADP [cytosol] + Orthophosphate [cytosol] + Phosphatidylserine [mitochondrion] | several | - | (CDC50A and ATP8A1) or (ATP8A1 and CDC50B) or (CDC50A and ATP8B2) or (ATP8B2 and CDC50B) or (ATP8B1 and CDC50A) or (ATP8B1 and CDC50B) or (ATP8B4 and CDC50A) or (ATP8B4 and CDC50B) or (ATP9A and CDC50A) or (ATP9A and CDC50B) or (CDC50A and ATP9B) or (ATP9B and CDC50B) or (CDC50A and ATP10A) or (CDC50B and ATP10A) or (CDC50A and ATP10D) or (ATP10D and CDC50B) or (ATP11A and CDC50A) or (ATP11A and CDC50B) or (ATP11B and CDC50A) or (ATP11B and CDC50B) or (ATP11C and CDC50A) or (ATP11C and CDC50B) or ATP8A1 or ATP10A | -
PEFLIPm phosphatidylethanolamine flippase | H2O [cytosol] + ATP [cytosol] + Phosphatidylethanolamine [cytosol] -> H [cytosol] + ADP [cytosol] + Orthophosphate [cytosol] + Phosphatidylethanolamine [mitochondrion] | several | 3.6.3.1 | (CDC50A and ATP8A1) or (ATP8A1 and CDC50B) or (CDC50A and ATP8B2) or (ATP8B2 and CDC50B) or (ATP8B1 and CDC50A) or (ATP8B1 and CDC50B) or (ATP8B4 and CDC50A) or (ATP8B4 and CDC50B) or (ATP9A and CDC50A) or (ATP9A and CDC50B) or (CDC50A and ATP9B) or (ATP9B and CDC50B) or (CDC50A and ATP10A) or (CDC50B and ATP10A) or (CDC50A and ATP10D) or (ATP10D and CDC50B) or (ATP11A and CDC50A) or (ATP11A and CDC50B) or (ATP11B and CDC50A) or (ATP11B and CDC50B) or (ATP11C and CDC50A) or (ATP11C and CDC50B) or ATP8A1 or ATP10A | -

Subsystem: Mitochondrial transport - lipids